One subsystem of gapfilled_cpd11462_c0 (C-CoMP-STC/GEM-mit1002), a genome-scale metabolic model of an organism or community that the file does not name: 6 reactions and 5 genes.
The model file names no subsystems; reactions are grouped by the subsystem or pathway that their identifiers have in BiGG, VMH, KEGG or MetaCyc, so a group may be only a fragment of its pathway.

1. adenylyltransferase and sulfurtransferase MOCS3, EC 2.7.7.80
   PPi + Carboxyadenylated-MPT-synthases => ATP + MPT-Synthases [c0]  (cytosol)
   Genes: 2247

2. thiocarboxylated molybdopterin synthase:cyclic pyranopterin monophosphate sulfurtransferase, EC 2.8.1.12
   Molybdopterin + 2 MPT-Synthases [c0] => H2O + 8-amino-2,12,12-trihydroxy-4,4a,5a,6,9,10,11,11a,12,12a-decahydro-[1,3,2]dioxaphosphinino[4',5':5,6]pyrano[3,2-g]pteridine 2-oxide + 2 Thiocarboxylated-MPT-synthases  (cytosol)
   Genes: 2243

3. rxn41896_c0, EC 2.8.1.12
   H2O + 8-amino-2,12,12-trihydroxy-4,4a,5a,6,9,10,11,11a,12,12a-decahydro-[1,3,2]dioxaphosphinino[4',5':5,6]pyrano[3,2-g]pteridine 2-oxide + 2 Thiocarboxylated-MPT-synthases <=> 4 H+ + Molybdopterin + 2 C-terminal Gly-Gly residue  (cytosol)
   Genes: 2243

4. rxn45996_c0, EC 4.6.1.17
   H2O + (8S)-3',8-cyclo-7,8-dihydroguanosine 5'-triphosphate <=> PPi + 8-amino-2,12,12-trihydroxy-4,4a,5a,6,9,10,11,11a,12,12a-decahydro-[1,3,2]dioxaphosphinino[4',5':5,6]pyrano[3,2-g]pteridine 2-oxide  (cytosol)
   Genes: 2245

5. rxn45425_c0, EC 4.1.99.22
   S-Adenosyl-L-methionine + GTP + A(H2) <=> L-Methionine + H+ + 5'-Deoxyadenosine + an oxidized electron carrier + (8S)-3',8-cyclo-7,8-dihydroguanosine 5'-triphosphate  (cytosol)
   Genes: 1351

6. adenylyl-molybdopterin:molybdate molybdate transferase (AMP-forming), EC 2.10.1.1
   H+ + Molybdate + 5'-O-{[({[(5aR,8R,9aR)-2-amino-4-oxo-6-sulfanyl-7-sulfido-3,5,5a,8,9a,10-hexahydro-4H-pyrano[3,2-g]pteridin-8-yl]methoxy}phosphinato)oxy]phosphinato}adenosine => H2O + AMP + Mo-molybdopterin  (cytosol)
   Genes: 2147

Genes: 2243, 2247, 1351, 2245, 2147

Subsystem: molybdenum cofactor biosynthesis